Nicotinate and nicotinamide metabolism - Pseudarthrobacter sp. Fe7
KEGG pathway psfe00760
Organism: Pseudarthrobacter sp. Fe7 (Prokaryotes > Bacteria > Actinomycetota > Pseudarthrobacter)
Genes are placed on KEGG's reference pathway by orthology. The organism may not use every step.
Only part of this genome's gene assignments is listed here.
Class: Metabolism > Metabolism of cofactors and vitamins

Reactions:
* Nicotinate D-ribonucleotide <=> Deamino-NAD+. ATP + Nicotinate D-ribonucleotide <=> Diphosphate + Deamino-NAD+ (R03005, EC 2.7.7.18). Catalysed by nicotinate-nucleotide adenylyltransferase: nadD (NG819_12355).
* Nicotinate D-ribonucleotide => Nicotinate D-ribonucleoside. Nicotinate D-ribonucleotide + H2O <=> Nicotinate D-ribonucleoside + Orthophosphate (R03346, EC 3.1.3.5). Catalysed by 5'-nucleotidase: NG819_00945.
* Nicotinamide D-ribonucleotide <=> NAD+. ATP + Nicotinamide D-ribonucleotide <=> Diphosphate + NAD+ (R00137, EC 2.7.7.18). Catalysed by nicotinate-nucleotide adenylyltransferase: nadD.
* Nicotinamide D-ribonucleotide => Nicotinamide-beta-riboside. Nicotinamide D-ribonucleotide + H2O <=> Nicotinamide-beta-riboside + Orthophosphate (R02323, EC 3.1.3.5). Catalysed by 5'-nucleotidase: NG819_00945.
